AGORA2 Cutibacterium acnes HL082PA1: Glutamate metabolism
Organism: Cutibacterium acnes HL082PA1
9 reactions and 14 genes.

reaction | equation | compartment | EC | gene rule | PMID
glutamate racemase | D-Glutamate <-> L-glutamate | cytosol | 5.1.1.3 | 765120.3.1478.peg | -
ATP:L-glutamate 1-phosphotransferase | ATP + L-glutamate + H+ <-> ADP + L-Glutamyl 1-phosphate | cytosol | - | WP_002548157.1 or HMPREF9618_RS01255 or WP_002515585.1 | -
Glutamine Synthetase | ATP + L-glutamate + Ammonium -> ADP + L-glutamine + H+ + phosphate | cytosol | 6.3.1.2 | 765120.3.2327_18.peg or 765120.3.2335_18.peg | -
L-Glutamate:NADP+ oxidoreductase (transaminating) | 2 L-glutamate + NADP+ <-> 2-Oxoglutarate + L-glutamine + H+ + NADPH | cytosol | 1.4.1.13 | HMPREF9618_RS02745 and HMPREF9618_RS02740 | -
glutamate dehydrogenase (NADP) | L-glutamate + H2O + NADP+ <-> 2-Oxoglutarate + H+ + NADPH + Ammonium | cytosol | 1.4.1.4 | 765120.3.1121_8.peg | -
glutamate synthase (NADH2) | 2-Oxoglutarate + L-glutamine + H+ + NADH -> 2 L-glutamate + NAD+ | cytosol | 1.4.1.13 | 765120.3.1854_2.peg or 765120.3.1855_1.peg or 765120.3.603_2.peg | -
glutamate dehydrogenase (NAD) | L-glutamate + H2O + NAD+ -> 2-Oxoglutarate + H+ + NADH + Ammonium | cytosol | 1.4.1.4 | 765120.3.1653_7.peg | -
1-pyrroline-5-carboxylate dehydrogenase | 1-Pyrroline-5-carboxylate + 2 H2O + NAD+ -> L-glutamate + H+ + NADH | cytosol | 1.5.1.12 | HMPREF9618_RS00330 | -
1-pyrroline-5-carboxylate dehydrogenase | L-Glutamate 5-semialdehyde + H2O + NAD+ -> L-glutamate + 2 H+ + NADH | cytosol | 1.5.1.12 | HMPREF9618_RS00330 | -

Genes: WP_002548157.1, HMPREF9618_RS01255, WP_002515585.1, 765120.3.2327_18.peg, 765120.3.2335_18.peg, 765120.3.1653_7.peg, 765120.3.1121_8.peg, HMPREF9618_RS02745, HMPREF9618_RS02740, 765120.3.1478.peg, 765120.3.1854_2.peg, 765120.3.1855_1.peg, 765120.3.603_2.peg, HMPREF9618_RS00330